328813.0 (lanl/friendlyNets): Folate biosynthesis
Organism: Alistipes onderdonkii
11 reactions and 8 genes.
The model file names no subsystems; reactions are grouped by the subsystem or pathway that their identifiers have in BiGG, VMH, KEGG or MetaCyc, so a group may be only a fragment of its pathway.

reaction | equation | compartment | EC | gene rule | PMID
GTP 8,9-hydrolase | H2O + GTP => Formamidopyrimidine nucleoside triphosphate | cytosol | 3.5.4.16 | WP_022332697.1 | -
formamidopyrimidine nucleoside triphosphate amidohydrolase | Formamidopyrimidine nucleoside triphosphate + H2O <=> 2,5-Diaminopyrimidine nucleoside triphosphate + Formate + H+ | cytosol | 3.5.4.16 | WP_022332697.1 | -
2,5-Diaminopyrimidine nucleoside triphosphate mutase | 2,5-Diaminopyrimidine nucleoside triphosphate <=> 2,5-Diamino-6-(5'-triphosphoryl-3',4'-trihydroxy-2'-oxopentyl)- amino-4-oxopyrimidine | cytosol | 3.5.4.16 | WP_022332697.1 | -
2-Amino-4-hydroxy-6-(erythro-1,2,3-trihydroxypropyl) dihydropteridine triphosphate hydrolase | 2,5-Diamino-6-(5'-triphosphoryl-3',4'-trihydroxy-2'-oxopentyl)- amino-4-oxopyrimidine => 7,8-Dihydroneopterin 3'-triphosphate + H2O | cytosol | 3.5.4.16 | WP_022332697.1 or WP_055204069.1 | -
2-Amino-4-hydroxy-6-(erythro-1,2,3-trihydroxypropyl) dihydropteridine triphosphate phosphohydrolase (alkaline optimum) | 3 H2O + 7,8-Dihydroneopterin 3'-triphosphate => 3 Phosphate + 3 H+ + Dihydroneopterin | cytosol | 3.1.3.1 | WP_055203224.1 or WP_141405329.1 | -
2-amino-4-hydroxy-6-(D-erythro-1,2,3-trihydroxypropyl)-7,8-dihydropteridine glycolaldehyde-lyase | Dihydroneopterin <=> Glycolaldehyde + 6-hydroxymethyl dihydropterin | cytosol | 4.1.2.25 | WP_018696138.1 | -
ATP:2-amino-4-hydroxy-6-hydroxymethyl-7,8-dihydropteridine 6'-pyrophosphotransferase | ATP + 6-hydroxymethyl dihydropterin => AMP + H+ + 2-Amino-4-hydroxy-6-hydroxymethyl-7-8-dihydropteridinediphosphate | cytosol | 2.7.6.3 | WP_055201727.1 | -
2-amino-4-hydroxy-6-hydroxymethyl-7,8-dihydropteridine-diphosphate:4-aminobenzoate 2-amino-4-hydroxydihydropteridine-6-methenyltransferase | ABEE + 2-Amino-4-hydroxy-6-hydroxymethyl-7-8-dihydropteridinediphosphate => PPi + H+ + Dihydropteroate | cytosol | 2.5.1.15 | WP_055212162.1 or WP_055201727.1 | -
2-amino-4-hydroxy-6-hydroxymethyl-7,8-dihydropteridine:4-aminobenzoate 2-amino-4-hydroxydihydropteridine-6-methenyltransferase | ABEE + 6-hydroxymethyl dihydropterin <=> H2O + Dihydropteroate | cytosol | 2.5.1.15 | WP_055212162.1 or WP_055201727.1 | -
7,8-dihydropteroate:L-glutamate ligase (ADP-forming) | ATP + L-Glutamate + Dihydropteroate => ADP + Phosphate + H+ + Dihydrofolate | cytosol | 6.3.2.12, 6.3.2.17 | WP_279068467.1 and WP_279068467.1 | -
Tetrahydrofolate:L-glutamate gamma-ligase (ADP-forming) | ATP + L-Glutamate + Tetrahydrofolate => THF-L-glutamate + ADP + Phosphate + H+ | cytosol | 6.3.2.17 | WP_279068467.1 | -